One subsystem of 2026097.4 (emmamglass/Gardnerella_Pangenome), a genome-scale metabolic model of Bifidobacteriaceae bacterium VN002: 4 reactions and 1 gene.
The model file names no subsystems; reactions are grouped by the subsystem or pathway that their identifiers have in BiGG, VMH, KEGG or MetaCyc, so a group may be only a fragment of its pathway.
Identifiers like lmoi:VV02_08280 are KEGG genes, often of other species, which seem to stand in for this genome's matching genes.

reaction | equation | compartment | EC | gene rule | PMID
4-isopropenyl-7-methyloxepan-2-one lactonohydrolase | (4S,7R)-4-Isopropenyl-7-methyl-2-oxo-oxepanone + H2O -> (3S)-6-Hydroxy-3-isopropenyl-heptanoate + H+ | cytosol | 3.1.1.83 | lmoi:VV02_08280 | -
Monoterpene Epsilon-Lactone Hydrolase | (3S,6S)-6-Isopropenyl-3-methyl-2-oxo-oxepanone -> (5S)-6-Hydroxy-5-isopropenyl-2-methylhexanoate | cytosol | 3.1.1.83 | lmoi:VV02_08280 | -
Monoterpene Epsilon-Lactone Hydrolase | (4R,7R)-4-Isopropenyl-7-methyl-2-oxo-oxepanone -> (3R)-6-Hydroxy-3-isopropenyl-heptanoate | cytosol | 3.1.1.83 | lmoi:VV02_08280 | -
Isopropenylmethyloxepan-2-One Lactonohydrolase | (3S,6R)-6-Isopropenyl-3-methyl-2-oxo-oxepanone -> (5R)-6-Hydroxy-5-isopropenyl-2-methylhexanoate | cytosol | 3.1.1.83 | lmoi:VV02_08280 | -

Subsystem: Limonene and pinene degradation